Limonene and pinene degradation in Synechococcus sp. (strain CC9902)
Subsystem of Path2Models BMID000000141187, a genome-scale metabolic model of Synechococcus sp. (strain CC9902). It holds 3 reactions and 2 genes.
The model assigns no subsystems; reactions are grouped by the KEGG pathway of their KEGG reaction, so a group may be only a fragment of its pathway. Arrows are two-way because the pipeline did not curate directions.

1. alpha-Pinene dehydrogenase (MNXR60106_i), EC 1.14.-.-
   H2O + Myrtenol + an oxidized electron acceptor <-> AH2 + dioxygen + alpha-pinene  (intracellular)
   Genes: Syncc9902_0961
   KEGG R06401

2. alpha-Pinene monooxygenase (MNXR60109_i), EC 1.14.-.-
   H2O + pinocarveol <-> 2 H(+) + dioxygen + alpha-pinene + 2 e(-)  (intracellular)
   Genes: Syncc9902_0961
   KEGG R06404

3. Aldehyde:NAD+ oxidoreductase (MNXR4546_i), EC 1.2.1.3
   H2O + perillyl aldehyde + NAD(+) <-> 2 H(+) + NADH(2-) + perillate  (intracellular)
   Genes: Syncc9902_1838
   KEGG R06366